Reactions with no subsystem in Helicobacter pylori Hp H 45
Subsystem of AGORA2 Helicobacter pylori Hp H 45, a genome-scale metabolic model of Helicobacter pylori Hp H 45, version 2.01. It holds 1 reaction.

- 0.0030965 10-Formyltetrahydrofolate + 0.0030965 2-Demethylmenaquinone 8 + 0.0030965 5-Methyltetrahydrofolate + 0.0030965 acyl carrier protein + 0.025011 Peptidoglycan polymer (n subunits) + 0.0030965 Adenosylcobalamin + 0.42793 L-alanine + 0.0030965 S-Adenosyl-L-methionine + 0.2467 L-arginine + 0.20083 L-asparagine + 0.20083 L-aspartate + 40.1102 ATP + 0.0030965 calcium(2+) + 0.0030965 Chloride + 0.010648 cardiolipin (tetraoctadecanoyl, n-C18:0) + 0.010648 cardiolipin (14-methyl-hexadecanoyl, anteiso-C17) + 0.010648 cardiolipin (15-methyl-hexadecanoyl, iso-C17) + 0.0030965 CoA + 0.0030965 Co2+ + 0.025011 core oligosaccharide lipid A + 0.084104 CTP + 0.0030965 Cu2+ + 0.076147 L-cysteine + 0.019579 dATP + 0.012465 dCTP + 0.012465 dGTP + DNA replication + 0.02504 dTDP-L-rhamnose + 0.019579 dTTP + 0.0030965 FAD + 0.0030965 Fe2+ + 0.0030965 Fe3+ + 0.21909 L-glutamine + 0.21909 L-glutamate + 0.50987 Glycine + 0.0030965 Reduced glutathione + 0.13541 GTP + 35.5403 H2O + 0.079264 L-histidine + 0.2418 L-isoleucine + 0.0030965 potassium + 0.02504 KDO(2)-lipid IV(A) with laurate + 0.37539 L-leucine + 0.28544 L-lysine + 0.1278 L-methionine + 0.0030965 magnesium + 0.0030965 Mn2+ + 0.0030965 Menaquinone 8 + 0.0030965 NAD+ + 0.0030965 NADP+ + 0.010648 phosphatidylethanolamine (dioctadecanoyl, n-C18:0) + 0.010648 Phosphatidylethanolamine (14-methyl-hexadecanoyl, anteiso-C17) + 0.010648 Phosphatidylethanolamine (15-methyl-hexadecanoyl, iso-C17) + 0.010648 Phosphatidylglycerol (dioctadecanoyl, n-C18:0) + 0.010648 Phosphatidylglycerol (14-methyl-hexadecanoyl, anteiso-C17) + 0.010648 Phosphatidylglycerol (15-methyl-hexadecanoyl, iso-C17) + 0.15452 L-phenylalanine + 0.0030965 Protoheme + 0.18435 L-proline + Protein biosynthesis + 0.0030965 Putrescine + 0.0030965 Pyridoxal 5-phosphate + 0.0030965 Ubiquinone-8 + 0.0030965 Riboflavin + RNA transcription + 0.17946 L-serine + 0.0030965 Siroheme + 0.0030965 sulfate + 0.0030965 Spermidine + 0.0030965 5,6,7,8-Tetrahydrofolate + 0.0030965 Thiamine diphosphate + 0.21107 L-threonine + 0.047202 L-tryptophan + 0.12068 L-tyrosine + 0.025011 Undecaprenyl diphosphate + 0.090832 UTP + 0.35223 L-valine + 0.0030965 Zinc => 0.025011 Peptidoglycan polymer (n-1 subunits) + 40 ADP + 0.0030965 apoprotein + Produced biomass + 0.0030965 Cobinamide + 0.0030965 5,6-Dimethylbenzimidazole + 40 H+ + 39.9969 phosphate + 0.48461 Diphosphate in the cytoplasm. bio1, no gene assigned.